# Fructose and mannose metabolism - Corynebacterium pseudotuberculosis 48252
KEGG pathway cpse00051
Organism: Corynebacterium pseudotuberculosis 48252 (Prokaryotes > Bacteria > Actinomycetota > Corynebacterium)
The steps and any description are KEGG's general ones. This genome's genes are matched to them by orthology.
Class: Metabolism > Carbohydrate metabolism

GDP-Man biosynthesis, Fru-6P => GDP-Man (module M01000, complete in this genome):
1) D-Fructose 6-phosphate <=> D-Mannose 6-phosphate. D-Mannose 6-phosphate <=> D-Fructose 6-phosphate (R00772, EC 5.3.1.8). Catalysed by mannose-6-phosphate isomerase: CPTA_01058.
2) D-Mannose 6-phosphate <=> D-Mannose 1-phosphate (R01818, EC 5.4.2.8). Catalysed by phosphomannomutase: CPTA_00694, CPTA_01017, CPTA_01055.
3) D-Mannose 1-phosphate => GDP-mannose. GTP + D-Mannose 1-phosphate <=> Diphosphate + GDP-mannose (R00885, EC 2.7.7.13). Catalysed by mannose-1-phosphate guanylyltransferase: CPTA_01051.

Further reactions:
- D-Fructose 6-phosphate => D-Fructose 1,6-bisphosphate. ATP + D-Fructose 6-phosphate <=> ADP + D-Fructose 1,6-bisphosphate (R00756, EC 2.7.1.11). Catalysed by ATP-dependent phosphofructokinase / diphosphate-dependent phosphofructokinase: CPTA_01439.
- D-Fructose 1,6-bisphosphate => D-Fructose 6-phosphate. D-Fructose 1,6-bisphosphate + H2O <=> D-Fructose 6-phosphate + Orthophosphate (R00762, EC 3.1.3.11). Catalysed by fructose-1,6-bisphosphatase II: CPTA_01292.
- D-Fructose 6-phosphate <=> D-Fructose 1,6-bisphosphate. Diphosphate + D-Fructose 6-phosphate <=> Orthophosphate + D-Fructose 1,6-bisphosphate (R00764, EC 2.7.1.90). Catalysed by ATP-dependent phosphofructokinase / diphosphate-dependent phosphofructokinase: CPTA_01439.
- D-Fructose 1,6-bisphosphate <=> D-Glyceraldehyde 3-phosphate. D-Fructose 1,6-bisphosphate <=> Glycerone phosphate + D-Glyceraldehyde 3-phosphate (R01068, EC 4.1.2.13). Catalysed by fructose-bisphosphate aldolase, class II: CPTA_00244.
- D-Glyceraldehyde 3-phosphate <=> Glycerone phosphate (R01015, EC 5.3.1.1). Catalysed by triosephosphate isomerase (TIM): CPTA_01678.
- D-Fructose 1-phosphate <=> Glycerone phosphate + D-Glyceraldehyde (R02568, EC 4.1.2.13). Catalysed by fructose-bisphosphate aldolase, class II: CPTA_00244.
- D-Fructose 1-phosphate => D-Fructose 1,6-bisphosphate. ATP + D-Fructose 1-phosphate <=> ADP + D-Fructose 1,6-bisphosphate (R13203, EC 2.7.1.56). Catalysed by 1-phosphofructokinase: CPTA_01810.
- D-Fructose => D-Fructose 1-phosphate. Protein N(pi)-phospho-L-histidine + D-Fructose <=> Protein histidine + D-Fructose 1-phosphate (R03232, EC 2.7.1.202). Catalysed by fructose PTS system EIIBC or EIIC component: CPTA_01811.
- D-Mannose => D-Mannose 6-phosphate. Protein N(pi)-phospho-L-histidine + D-Mannose <=> Protein histidine + D-Mannose 6-phosphate (R02630, EC 2.7.1.191). Catalysed by mannose PTS system EIIBCA component: CPTA_01901.
- D-Allose 6-phosphate <=> D-Allulose 6-phosphate (R09030, EC 5.3.1.6). Catalysed by ribose 5-phosphate isomerase B: CPTA_02200.

Modules complete in this genome:
- GDP-Man biosynthesis, Fru-6P => GDP-Man (M01000)
